GCA_900106755.1 (dienerlab/2026_strain_course): trehalose degradation IV
Organism: an organism or community that the file does not name
37 reactions and 1 gene.

reaction | equation | compartment | EC | gene rule | PMID
rxn00216_c0: ATP:D-glucose 6-phosphotransferase | D-Glucose + ATP => H+ + ADP + D-glucose-6-phosphate | cytosol | 2.7.1.1, 2.7.1.2 | FNNN01000019_1_24 | -
rxn00518_c0: ITP:D-glucose 6-phosphotransferase | D-Glucose + ITP => H+ + D-glucose-6-phosphate + IDP | cytosol | 2.7.1.1, 2.7.1.2 | FNNN01000019_1_24 | -
rxn00547_c0: ATP:D-fructose 6-phosphotransferase | ATP + D-Fructose => H+ + ADP + D-fructose-6-phosphate | cytosol | 2.7.1.1, 2.7.1.2 | FNNN01000019_1_24 | -
rxn00635_c0: ITP:D-fructose 6-phosphotransferase | D-Fructose + ITP => H+ + IDP + D-fructose-6-phosphate | cytosol | 2.7.1.1, 2.7.1.2 | FNNN01000019_1_24 | -
rxn00841_c0: dATP:D-glucose 6-phosphotransferase | D-Glucose + dATP => H+ + D-glucose-6-phosphate + dADP | cytosol | 2.7.1.1, 2.7.1.2 | FNNN01000019_1_24 | -
rxn00842_c0: dATP:D-fructose 6-phosphotransferase | D-Fructose + dATP => H+ + D-fructose-6-phosphate + dADP | cytosol | 2.7.1.1, 2.7.1.2 | FNNN01000019_1_24 | -
rxn00975_c0: ATP:D-mannose 6-phosphotransferase | ATP + D-Mannose => H+ + ADP + D-mannose-6-phosphate | cytosol | 2.7.1.1, 2.7.1.2 | FNNN01000019_1_24 | -
rxn00976_c0: ITP:D-mannose 6-phosphotransferase | ITP + D-Mannose => H+ + IDP + D-mannose-6-phosphate | cytosol | 2.7.1.1, 2.7.1.2 | FNNN01000019_1_24 | -
rxn00978_c0: dATP:D-mannose 6-phosphotransferase | dATP + D-Mannose => H+ + dADP + D-mannose-6-phosphate | cytosol | 2.7.1.1, 2.7.1.2 | FNNN01000019_1_24 | -
rxn01169_c0: ATP:beta-D-glucose 6-phosphotransferase | beta-D-Glucose + ATP => H+ + ADP + beta-D-Glucose 6-phosphate | cytosol | 2.7.1.1, 2.7.1.2 | FNNN01000019_1_24 | -
rxn01439_c0: ATP:D-glucosamine 6-phosphotransferase | ATP + GLUM => H+ + ADP + D-Glucosamine phosphate | cytosol | 2.7.1.1, 2.7.1.2 | FNNN01000019_1_24 | -
rxn01442_c0: ITP:D-glucosamine 6-phosphotransferase | ITP + GLUM => H+ + IDP + D-Glucosamine phosphate | cytosol | 2.7.1.1, 2.7.1.2 | FNNN01000019_1_24 | -
rxn01443_c0: dATP:D-glucosamine 6-phosphotransferase | dATP + GLUM => H+ + D-Glucosamine phosphate + dADP | cytosol | 2.7.1.1, 2.7.1.2 | FNNN01000019_1_24 | -
rxn02042_c0: ATP:D-hexose 6-phosphotransferase | ATP + D-Hexose => ADP + D-Hexose 6-phosphate | cytosol | 2.7.1.1, 2.7.1.2 | FNNN01000019_1_24 | -
rxn02043_c0: ITP:D-hexose 6-phosphotransferase | ITP + D-Hexose => IDP + D-Hexose 6-phosphate | cytosol | 2.7.1.1, 2.7.1.2 | FNNN01000019_1_24 | -
rxn02044_c0: dATP:D-hexose 6-phosphotransferase | dATP + D-Hexose => dADP + D-Hexose 6-phosphate | cytosol | 2.7.1.1, 2.7.1.2 | FNNN01000019_1_24 | -
rxn02057_c0: ATP:D-hexose 6-phosphotransferase | ATP + Sorbitol => H+ + ADP + Sorbitol 6-phosphate | cytosol | 2.7.1.1, 2.7.1.2 | FNNN01000019_1_24 | -
rxn02059_c0: ITP:D-hexose 6-phosphotransferase | ITP + Sorbitol => H+ + IDP + Sorbitol 6-phosphate | cytosol | 2.7.1.1, 2.7.1.2 | FNNN01000019_1_24 | -
rxn02060_c0: dATP:D-hexose 6-phosphotransferase | dATP + Sorbitol => H+ + dADP + Sorbitol 6-phosphate | cytosol | 2.7.1.1, 2.7.1.2 | FNNN01000019_1_24 | -
rxn15058_c0: ITP:D-glucose 6-phosphotransferase | ITP + ALPHA-D-GLUCOSE => H+ + IDP + 6-O-phosphonato-alpha-D-glucopyranose | cytosol | 2.7.1.1, 2.7.1.2 | FNNN01000019_1_24 | -
rxn15059_c0: ITP:D-glucose 6-phosphotransferase | beta-D-Glucose + ITP => H+ + IDP + beta-D-Glucose 6-phosphate | cytosol | 2.7.1.1, 2.7.1.2 | FNNN01000019_1_24 | -
rxn15081_c0: ATP:D-fructose 6-phosphotransferase | ATP + D-Fructose => H+ + ADP + 6-O-phosphonato-beta-D-fructofuranose | cytosol | 2.7.1.1, 2.7.1.2 | FNNN01000019_1_24 | -
rxn15084_c0: ITP:D-fructose 6-phosphotransferase | D-Fructose + ITP => H+ + IDP + 6-O-phosphonato-beta-D-fructofuranose | cytosol | 2.7.1.1, 2.7.1.2 | FNNN01000019_1_24 | -
rxn15148_c0: dATP:D-glucose 6-phosphotransferase | dATP + ALPHA-D-GLUCOSE => H+ + dADP + 6-O-phosphonato-alpha-D-glucopyranose | cytosol | 2.7.1.1, 2.7.1.2 | FNNN01000019_1_24 | -
rxn15149_c0: dATP:D-glucose 6-phosphotransferase | beta-D-Glucose + dATP => H+ + dADP + beta-D-Glucose 6-phosphate | cytosol | 2.7.1.1, 2.7.1.2 | FNNN01000019_1_24 | -
rxn15150_c0: dATP:D-fructose 6-phosphotransferase | D-Fructose + dATP => H+ + dADP + 6-O-phosphonato-beta-D-fructofuranose | cytosol | 2.7.1.1, 2.7.1.2 | FNNN01000019_1_24 | -
rxn15173_c0: ATP:D-mannose 6-phosphotransferase | ATP + ALPHA-D-MANNOSE => H+ + ADP + D-mannose-6-phosphate | cytosol | 2.7.1.1, 2.7.1.2 | FNNN01000019_1_24 | -
rxn15174_c0: ATP:D-mannose 6-phosphotransferase | ATP + beta-D-Mannose => H+ + ADP + D-mannose-6-phosphate | cytosol | 2.7.1.1, 2.7.1.2 | FNNN01000019_1_24 | -
rxn15175_c0: ITP:D-mannose 6-phosphotransferase | ITP + ALPHA-D-MANNOSE => H+ + IDP + D-mannose-6-phosphate | cytosol | 2.7.1.1, 2.7.1.2 | FNNN01000019_1_24 | -
rxn15176_c0: ITP:D-mannose 6-phosphotransferase | ITP + beta-D-Mannose => H+ + IDP + D-mannose-6-phosphate | cytosol | 2.7.1.1, 2.7.1.2 | FNNN01000019_1_24 | -
rxn15180_c0: dATP:D-mannose 6-phosphotransferase | dATP + ALPHA-D-MANNOSE => H+ + dADP + D-mannose-6-phosphate | cytosol | 2.7.1.1, 2.7.1.2 | FNNN01000019_1_24 | -
rxn15181_c0: dATP:D-mannose 6-phosphotransferase | dATP + beta-D-Mannose => H+ + dADP + D-mannose-6-phosphate | cytosol | 2.7.1.1, 2.7.1.2 | FNNN01000019_1_24 | -
rxn15249_c0: ATP:alpha-D-glucose 6-phosphotransferase | ATP + ALPHA-D-GLUCOSE => H+ + ADP + 6-O-phosphonato-alpha-D-glucopyranose | cytosol | 2.7.1.1, 2.7.1.2 | FNNN01000019_1_24 | -
rxn15284_c0: ATP:D-glucosamine 6-phosphotransferase | ATP + beta-D-Glucosamine => H+ + ADP + D-Glucosamine phosphate | cytosol | 2.7.1.1, 2.7.1.2 | FNNN01000019_1_24 | -
rxn15287_c0: ITP:D-glucosamine 6-phosphotransferase | ITP + beta-D-Glucosamine => H+ + IDP + D-Glucosamine phosphate | cytosol | 2.7.1.1, 2.7.1.2 | FNNN01000019_1_24 | -
rxn15288_c0: dATP:D-glucosamine 6-phosphotransferase | dATP + beta-D-Glucosamine => H+ + D-Glucosamine phosphate + dADP | cytosol | 2.7.1.1, 2.7.1.2 | FNNN01000019_1_24 | -
rxn15435_c0: ATP:D-fructose 6-phosphotransferase | ATP + FRUCTOSE => H+ + ADP + 6-O-phosphonato-beta-D-fructofuranose | cytosol | 2.7.1.1, 2.7.1.2 | FNNN01000019_1_24 | -